AGORA2 Bacillus cereus VD014: Lysine metabolism
Organism: Bacillus cereus VD014
17 reactions and 35 genes.

reaction | equation | compartment | EC | gene rule | PMID
3-aminobutyryl-CoA ammonia-lyase | L-3-Aminobutyryl-CoA + H+ -> crotonoyl-CoA(4-) + Ammonium | cytosol | 4.3.1.14 | WP_000658341.1 | -
Lysine biosynthesis AAA pathway 2/AcetylCoA to Lysine | N2-Acetyl-L-aminoadipyl-delta-phosphate + NADPH -> N2-Acetyl-L-aminoadipate semialdehyde + NADP+ + phosphate | cytosol | - | IIA_RS11125 or WP_000726549.1 or IIA_RS17885 or WP_000414846.1 | -
N2-(D-1-carboxylethyl)-L-lysine:NADP+ oxidoreductase (L-lysine-forming) | H2O + Lysopine + NADP+ <-> H+ + L-lysine + NADPH + Pyruvate | cytosol | - | IIA_RS11545 or WP_000027244.1 or WP_000956275.1 or WP_000360712.1 or IIA_RS19595 or IIA_RS14085 or IIA_RS00575 or WP_001041304.1 | -
Lysine 2,3-aminomutase (EC 5.4.3.2) | L-lysine <-> (3S)-3,6-Diaminohexanoate | cytosol | 5.4.3.2 | WP_000473825.1 or IIA_RS10590 or WP_000902147.1 | -
lysine decarboxylase | H+ + L-lysine -> 1,5-Diaminopentane + CO2 | cytosol | 4.1.1.18 | IIA_RS18695 or WP_000084899.1 or WP_001075296.1 | -
L-lysine:oxygen 6-oxidoreductase (deaminating) | H2O + L-lysine + O2 -> L-allysine + Hydrogen peroxide + Ammonium | cytosol | - | IIA_RS13405 | -
N6-(L-1,3-Dicarboxypropyl)-L-lysine:NAD+ oxidoreductase | H2O + NAD+ + L-saccharopinate(1-) <-> L-allysine + L-glutamate + H+ + NADH | cytosol | - | WP_000862176.1 | -
L,L-diaminopimelate aminotransferase (irreversible) | L-glutamate + H2O + H+ + 2,3,4,5-Tetrahydrodipicolinate -> LL-2,6-Diaminoheptanedioate + 2-Oxoglutarate | cytosol | - | 1053223.3.3751.peg | -
diaminopimelate epimerase | LL-2,6-Diaminoheptanedioate <-> meso-2,6-Diaminoheptanedioate | cytosol | 5.1.1.7 | WP_000361278.1 or WP_000077402.1 or IIA_RS23685 | -
diaminopimelate decarboxylase | meso-2,6-Diaminoheptanedioate + H+ -> CO2 + L-lysine | cytosol | 4.1.1.20 | 1053223.3.2483_21.peg or 1053223.3.2869_21.peg | -
Acetyl-L,L-diaminopimelate aminotransferase | 2-Oxoglutarate + N6-Acetyl-LL-2,6-diaminoheptanedioate <-> N Acetyl L 2 amino 6 oxopimelate + L-glutamate | cytosol | 2.6.1.- | 1053223.3.3750.peg | -
4-hydroxy-tetrahydrodipicolinate synthase | L-Aspartate 4-semialdehyde + Pyruvate <-> 4-hydroxy-tetrahydrodipicolinate + H2O + H+ | cytosol | - | 1053223.3.3569.peg | -
4-hydroxy-tetrahydrodipicolinate reductase | 4-hydroxy-tetrahydrodipicolinate + H+ + NADH <-> H2O + NAD+ + 2,3,4,5-Tetrahydrodipicolinate | cytosol | - | 1053223.3.1348.peg | -
D-2,6-Diaminohexanoic acid 5,6-aminomutase | D-lysine <-> 2,5-Diaminohexanoate | cytosol | - | WP_000673237.1 | -
N-acetyl-L,L-diaminopimelate deacetylase irreversible | H2O + N6-Acetyl-LL-2,6-diaminoheptanedioate -> LL-2,6-Diaminoheptanedioate + Acetate | cytosol | - | 1053223.3.4712_17.peg | -
D-Lysine:2-oxocarboxylate aminotransferase | 2-Oxocarboxylate + D-lysine <-> 6-amino-2-oxohexanoic acid + D-Amino acid + H+ | cytosol | - | WP_000648388.1 or WP_000312916.1 | -
rxn01421 | 2-oxoadipate(2-) + NAD+ + Ammonium <-> 2-aminomuconate(2-) + H2O + H+ + NADH | cytosol | - | WP_000259554.1 | -